Pathway: Peroxisome - Escherichia coli clone D i14
KEGG pathway elc04146
Organism: Escherichia coli clone D i14 (Prokaryotes > Bacteria > Enterobacteria > Escherichia)
Genes are placed on KEGG's reference pathway by orthology. The organism may not use every step.
Class: Cellular Processes > Transport and catabolism

[Genes]
  fadD (i14_2029): long-chain-fatty-acid--CoA ligase [K01897; EC 6.2.1.3]
  nudC (i14_4543): NADH pyrophosphatase [K03426; EC 3.6.1.22]
  icdA (i14_1359): isocitrate dehydrogenase [K00031; EC 1.1.1.42]
  katE (i14_1951): hydroperoxidase II [K03781; EC 1.11.1.6]
  sodC (i14_1861): superoxide dismutase [K04565; EC 1.15.1.1]
  sodB (i14_1872): superoxide dismutase [K04564; EC 1.15.1.1]
  sodA (i14_4453): superoxide dismutase [K04564; EC 1.15.1.1]
